Bordetella_pertussis_Tohama_I_SEED_model (yw595/SEED): Biotin biosynthesis
Organism: Bordetella pertussis Tohama I
4 reactions and 5 genes.

reaction | equation | compartment | EC | gene rule | PMID
6-Carboxyhexanoyl-CoA:L-alanine C-carboxyhexanoyltransferase | L-Alanine + H+ + Pimeloyl-CoA → CoA + CO2 + 8-Amino-7-oxononanoate | cytosol | 2.3.1.47 | peg.1888 | -
S-Adenosyl-L-methionine:8-amino-7-oxononanoate aminotransferase | S-Adenosyl-L-methionine + 8-Amino-7-oxononanoate ⇌ 7-8-Diaminononanoate + S-Adenosyl-4-methylthio-2-oxobutanoate | cytosol | 2.6.1.62 | (peg.1889) or (peg.2017) | -
7,8-Diaminononanoate:carbon-dioxide cyclo-ligase | ATP + CO2 + 7-8-Diaminononanoate → ADP + Phosphate + 3 H+ + Dethiobiotin | cytosol | 6.3.3.3 | peg.1886 | -
Biotin:CoA ligase (AMP-forming) | PPi + Biotinyl-5-AMP → ATP + H+ + BIOT | cytosol | 6.2.1.11 | peg.80 | -